Lysine degradation in an organism or community that the file does not name
Subsystem of Aliivibrio_sp_A26_bc70_testmultiplegenomes (TheMEMOLab/SalmonMicrobialGenomeAtlas_SMGA), a genome-scale metabolic model of an organism or community that the file does not name. It holds 4 reactions and 3 genes.
The model file names no subsystems; reactions are grouped by the subsystem or pathway that their identifiers have in BiGG, VMH, KEGG or MetaCyc, so a group may be only a fragment of its pathway.

1. L Lysine 2 3 aminomutase, EC 5.4.3.2
   L-Lysine <-> (3S)-3,6-Diaminohexanoate  (cytosol)
   Genes: Aliivibrio_sp._A26_bc70__testmultiplegenomes.RAST.CDS.347

2. L lysine carboxy lyase cadaverine forming, EC 4.1.1.18
   H+ + L-Lysine -> CO2 + 1,5-Diaminopentane  (cytosol)
   Genes: Aliivibrio_sp._A26_bc70__testmultiplegenomes.RAST.CDS.661

3. Butanoyl CoA acceptor 2 3 oxidoreductase, EC 1.3.1.44, 1.3.8.1
   H+ + NADH + Crotonoyl-CoA -> NAD+ + Butanoyl-CoA  (cytosol)
   Genes: Aliivibrio_sp._A26_bc70__testmultiplegenomes.RAST.CDS.1968

4. R04175
   6-Amino-2-oxohexanoate -> H2O + H+ + Delta1-Piperideine-2-carboxylate  (cytosol)
   Genes: unknown gene

Genes: Aliivibrio_sp._A26_bc70__testmultiplegenomes.RAST.CDS.347, Aliivibrio_sp._A26_bc70__testmultiplegenomes.RAST.CDS.661, Aliivibrio_sp._A26_bc70__testmultiplegenomes.RAST.CDS.1968